Alanine, aspartate and glutamate metabolism in an organism or community that the file does not name
Subsystem of heat_YPD_2 (sysyboom/iCNG99), a genome-scale metabolic model of an organism or community that the file does not name. It holds 40 reactions.
The model file names no subsystems; reactions are grouped by the subsystem or pathway that their identifiers have in BiGG, VMH, KEGG or MetaCyc, so a group may be only a fragment of its pathway.

- H2O + CO2 + 2 ATP + NH3 => Phosphate + 3 H+ + Carbamoylphosphate + 2 ADP in the cytosol. Carbon-dioxide:ammonia ligase, no gene assigned.
- H2O + CO2 + 2 ATP + NH3 => Phosphate + 3 H+ + Carbamoylphosphate + 2 ADP in the mitochondrion. Carbon-dioxide:ammonia ligase, no gene assigned.
- NAD + 2 H2O + 1-Pyrroline-5-carboxylate => NADH + L-Glutamate + H+ in the cytosol. L-1-Pyrroline-5-carboxylate:NAD+ oxidoreductase, no gene assigned.
- L-Glutamate + H+ => CO2 + GABA in the cytosol. L-Glutamate 1-carboxy-lyase, no gene assigned.
- GABA + 2-Oxoglutarate => 4-Oxobutanoate + L-Glutamate in the cytosol. 4-Aminobutanoate:2-oxoglutarate aminotransferase, no gene assigned.
- NADP + L-Glutamate + H2O => NADPH + H+ + NH3 + 2-Oxoglutarate in the cytosol. L-Glutamate:NADP+ oxidoreductase (deaminating), no gene assigned.
- L-Aspartate + 2-Oxoglutarate => Oxaloacetate + L-Glutamate in the cytosol. L-Aspartate:2-oxoglutarate aminotransferase, no gene assigned.
- NAD + L-Glutamate + H2O => NADH + H+ + NH3 + 2-Oxoglutarate in the cytosol. L-Glutamate:NAD+ oxidoreductase (deaminating), no gene assigned.
- NADH + L-Glutamine + 2 H+ + 2-Oxoglutarate => NAD + 2 L-Glutamate in the cytosol. L-glutamate:NAD+ oxidoreductase (transaminating), no gene assigned.
- L-Glutamate + ATP + NH3 => Phosphate + L-Glutamine + 2 H+ + ADP in the cytosol. L-Glutamate:ammonia ligase (ADP-forming), no gene assigned.
- L-Glutamine + L-Aspartate + H2O + ATP => L-Glutamate + L-Asparagine + 2 H+ + PPi + AMP in the cytosol. L-aspartate:L-glutamine amido-ligase (AMP-forming), no gene assigned.
- L-Asparagine + H2O + H+ => L-Aspartate + NH3 in the cytosol. L-Asparagine amidohydrolase, no gene assigned.
- Citrulline + L-Aspartate + ATP => L-Argininosuccinate + 2 H+ + PPi + AMP in the cytosol. L-Citrulline:L-aspartate ligase (AMP-forming), no gene assigned.
- L-Argininosuccinate => L-Arginine + Fumarate in the cytosol. N-(L-Argininosuccinate) arginie-lyase, no gene assigned.
- NADPH + L-Glutamine + 2 H+ + 2-Oxoglutarate => NADP + 2 L-Glutamate in the cytosol. L-Glutamate:NADP+ oxidoreductase (transaminating), no gene assigned.
- L-Glutamine + H+ + D-fructose-6-phosphate => L-Glutamate + D-Glucosamine phosphate in the cytosol. L-Glutamine:D-fructose-6-phosphate aminotransferase (hexose, no gene assigned.
- L-Glutamine + H2O + H+ => L-Glutamate + NH3 in the cytosol. L-Glutamine amidohydrolase, no gene assigned.
- L-Alanine + 2-Oxoglutarate => Pyruvate + L-Glutamate in the cytosol. L-Alanine:2-oxoglutarate aminotransferase, no gene assigned.
- 4-Oxobutanoate + NAD + H2O => Succinate + NADH + 2 H+ in the cytosol. Succinate-semialdehyde:NAD+ oxidoreductase, no gene assigned.
- 4-Oxobutanoate + NADP + H2O => Succinate + NADPH + 2 H+ in the cytosol. Succinate-semialdehyde:NADP+ oxidoreductase, no gene assigned.
- NADP + 2 H2O + 1-Pyrroline-5-carboxylate => NADPH + L-Glutamate + H+ in the cytosol. L-1-Pyrroline-5-carboxylate:NAD+ oxidoreductase, no gene assigned.
- NAD + 2 H2O + 1-Pyrroline-5-carboxylate => NADH + L-Glutamate + H+ in the mitochondrion. L-1-Pyrroline-5-carboxylate:NAD+ oxidoreductase, no gene assigned.
- NADP + 2 H2O + 1-Pyrroline-5-carboxylate => NADPH + L-Glutamate + H+ in the mitochondrion. L-1-Pyrroline-5-carboxylate:NAD+ oxidoreductase, no gene assigned.
- O2 + H2O + D-Aspartate => Oxaloacetate + H2O2 + NH3 in the cytosol. D-Aspartate:oxygen oxidoreductase (deaminating), no gene assigned.
- O2 + H2O + D-Aspartate => Oxaloacetate + H2O2 + NH3 in the compartment p. D-Aspartate:oxygen oxidoreductase (deaminating), no gene assigned.
- L-Alanine + Glyoxalate => Pyruvate + Glycine in the cytosol. L-Alanine:glyoxylate aminotransferase, no gene assigned.
- L-Alanine + Glyoxalate => Pyruvate + Glycine in the compartment p. L-Alanine:glyoxylate aminotransferase, no gene assigned.
- H2O + H+ + 2-Oxoglutaramate => NH3 + 2-Oxoglutarate in the mitochondrion. 2-Oxoglutaramate amidohydrolase, no gene assigned.
- L-Aspartate + 2-Oxoglutarate => Oxaloacetate + L-Glutamate in the mitochondrion. L-Aspartate:2-oxoglutarate aminotransferase, no gene assigned.
- L-Alanine + 2-Oxoglutarate => Pyruvate + L-Glutamate in the mitochondrion. L-Alanine:2-oxoglutarate aminotransferase, no gene assigned.
- Pyruvate + GABA => 4-Oxobutanoate + L-Alanine in the mitochondrion. 4-aminobutanoate:pyruvate aminotransferase, no gene assigned.
- L-Alanine + Glyoxalate => Pyruvate + Glycine in the mitochondrion. L-Alanine:glyoxylate aminotransferase, no gene assigned.
- 4-Oxobutanoate + NAD + H2O => Succinate + NADH + 2 H+ in the mitochondrion. Succinate-semialdehyde:NAD+ oxidoreductase, no gene assigned.
- 4-Oxobutanoate + NADP + H2O => Succinate + NADPH + 2 H+ in the mitochondrion. Succinate-semialdehyde:NADP+ oxidoreductase, no gene assigned.
- GABA + 2-Oxoglutarate => 4-Oxobutanoate + L-Glutamate in the mitochondrion. 4-Aminobutanoate:2-oxoglutarate aminotransferase, no gene assigned.
- H2O + H+ + 2-Oxosuccinamate => Oxaloacetate + NH3 in the mitochondrion. 2-Oxosuccinamate amidohydrolase, no gene assigned.
- L-Glutamine + H2O + H+ => L-Glutamate + NH3 in the mitochondrion. L-Glutamine amidohydrolase, no gene assigned.
- NAD + L-Glutamate + H2O => NADH + H+ + NH3 + 2-Oxoglutarate in the nucleus. L-Glutamate:NAD+ oxidoreductase (deaminating), no gene assigned.
- (2S)-2-({N-[(2S)-2-acetamido-3-carboxylatopropanoyl]-5-oxidanidyl-5-oxidanylidene-L-norvalyl}amino)pentanedioate + H2O + H+ => NAAG + L-Glutamate in the cytosol. R10688_c, no gene assigned.
- NAAG + H2O + H+ => N-Acetyl-L-aspartate + L-Glutamate in the cytosol. R10687_c, no gene assigned.